Menaquinol Biosythesis (SMP0472914)

Organism: Methylococcus capsulatus
Category: Metabolite Pathway / Metabolic
Propagated by homology from SMP0001911

Description
Menaquinol biosynthesis starts with chorismate being metabolized into isochorismate through a isochorismate synthase. Isochorismate then interacts with 2-oxoglutare and a hydrogen ion through a 2-succinyl-5-enolpyruvyl-6-hydroxy-3-cyclohexene-1-carboxylate synthase resulting in the release of a carbon dioxide and a 2-succinyl-5-enolpyruvyl-6-hydroxy-3-cyclohexene-1-carboxylate. The latter compound then interacts with (1R,6R)-2-succinyl-6-hydroxy-2,4-cyclohexadiene-1-carboxylate synthase resulting in the release of a pyruvate and a (1R,6R)-6-hydroxy-2-succinylcyclohexa-2,4-diene-1-carboxylate. This compound is the dehydrated through a o-succinylbenzoate synthase resulting in the release of a water molecule and a 2-succinylbenzoate. This compound then interacts with a coenzyme A and an ATP through a o-succinylbenzoate CoA ligase resulting in the release of a diphosphate, a AMP and a succinylbenzoyl-CoA. The latter compound interacts with a hydrogen ion through a 1,4-dihydroxy-2-naphthoyl-CoA synthase resulting in the release of a water molecule or a 1,4-dihydroxy-2-naphthoyl-CoA. This compound then interacts with water through a 1,4-dihydroxy-2-naphthoyl-CoA thioesterase resulting in the release of a coenzyme A, a hydrogen ion and a 1,4-dihydroxy-2-naphthoate. The 1,4-dihydroxy-2-naphthoate can interact with either farnesylfarnesylgeranyl-PP or octaprenyl diphosphate and a hydrogen ion through a 1,4-dihydroxy-2-naphthoate octaprenyltransferase resulting in a release of a carbon dioxide, a pyrophosphate and a demethylmenaquinol-8. This compound then interacts with SAM through a bifunctional 2-octaprenyl-6-methoxy-1,4-benzoquinone methylase and S-adenosylmethionine:2-DMK methyltransferase resulting in a hydrogen ion, a s-adenosyl-L-homocysteine and a menaquinol.